# Metabolic pathways - Gordonia phthalatica (part 1 of 5)
KEGG pathway goq01100
Organism: Gordonia phthalatica (Prokaryotes > Bacteria > Actinomycetota > Gordonia)
Projected from a reference pathway through KEGG orthologs, so not all of it need apply to this organism.
Only part of this genome's gene assignments is listed here.
Class: Pathway map

Fatty acid biosynthesis, elongation (module M00083, complete in this genome)
Step 1: Acetyl-[acyl-carrier protein] + Malonyl-[acyl-carrier protein] <=> Acetoacetyl-[acp]. Acetyl-[acyl-carrier protein] + Malonyl-[acyl-carrier protein] <=> Acetoacetyl-[acp] + CO2 + Acyl-carrier protein (R04355, EC 2.3.1.-). Catalysed by fatty acid synthase, bacteria type: ACH46_07590.
Step 2: Acetoacetyl-[acp] <=> (3R)-3-Hydroxybutanoyl-[acyl-carrier protein]. (3R)-3-Hydroxybutanoyl-[acyl-carrier protein] + NADP+ <=> Acetoacetyl-[acp] + NADPH + H+ (R04533, EC 1.1.1.100, 2.3.1.-). Catalysed by 3-oxoacyl-[acyl-carrier protein] reductase: ACH46_00650, ACH46_03290, fabG (ACH46_07965), ACH46_09270, ACH46_11315, ACH46_13335, ACH46_17640, fabG (ACH46_19130), ACH46_20005; fatty acid synthase, bacteria type: ACH46_07590.
Step 3: (3R)-3-Hydroxybutanoyl-[acyl-carrier protein] <=> But-2-enoyl-[acyl-carrier protein]. (3R)-3-Hydroxybutanoyl-[acyl-carrier protein] <=> But-2-enoyl-[acyl-carrier protein] + H2O (R04428, EC 2.3.1.-). Catalysed by fatty acid synthase, bacteria type: ACH46_07590.
Step 4: But-2-enoyl-[acyl-carrier protein] <=> Butyryl-[acp]. Butyryl-[acp] + NAD+ <=> But-2-enoyl-[acyl-carrier protein] + NADH + H+ (R04429, EC 2.3.1.-). Catalysed by fatty acid synthase, bacteria type: ACH46_07590.
Step 5: Butyryl-[acp] + Malonyl-[acyl-carrier protein] <=> 3-Oxohexanoyl-[acp]. Butyryl-[acp] + Malonyl-[acyl-carrier protein] <=> 3-Oxohexanoyl-[acp] + CO2 + Acyl-carrier protein (R04952, EC 2.3.1.-). Catalysed by fatty acid synthase, bacteria type: ACH46_07590.
Step 6: 3-Oxohexanoyl-[acp] <=> (3R)-3-Hydroxyhexanoyl-[acyl-carrier protein]. (3R)-3-Hydroxyhexanoyl-[acyl-carrier protein] + NADP+ <=> 3-Oxohexanoyl-[acp] + NADPH + H+ (R04953, EC 1.1.1.100, 2.3.1.-). Catalysed by 3-oxoacyl-[acyl-carrier protein] reductase: ACH46_00650, ACH46_03290, fabG, ACH46_09270, ACH46_11315, ACH46_13335, ACH46_17640, ACH46_20005; fatty acid synthase, bacteria type: ACH46_07590.
Step 7: (3R)-3-Hydroxyhexanoyl-[acyl-carrier protein] <=> trans-Hex-2-enoyl-[acp]. (3R)-3-Hydroxyhexanoyl-[acyl-carrier protein] <=> trans-Hex-2-enoyl-[acp] + H2O (R04954, EC 2.3.1.-). Catalysed by fatty acid synthase, bacteria type: ACH46_07590.
Step 8: trans-Hex-2-enoyl-[acp] <=> Hexanoyl-[acp]. Hexanoyl-[acp] + NAD+ <=> trans-Hex-2-enoyl-[acp] + NADH + H+ (R04955, EC 2.3.1.-). Catalysed by fatty acid synthase, bacteria type: ACH46_07590.
Step 9: Hexanoyl-[acp] + Malonyl-[acyl-carrier protein] <=> 3-Oxooctanoyl-[acp]. Hexanoyl-[acp] + Malonyl-[acyl-carrier protein] <=> 3-Oxooctanoyl-[acp] + CO2 + Acyl-carrier protein (R04957, EC 2.3.1.-). Catalysed by fatty acid synthase, bacteria type: ACH46_07590.
Step 10: 3-Oxooctanoyl-[acp] <=> (3R)-3-Hydroxyoctanoyl-[acyl-carrier protein]. (3R)-3-Hydroxyoctanoyl-[acyl-carrier protein] + NADP+ <=> 3-Oxooctanoyl-[acp] + NADPH + H+ (R04536, EC 1.1.1.100, 2.3.1.-). Catalysed by 3-oxoacyl-[acyl-carrier protein] reductase: ACH46_00650, ACH46_03290, fabG, ACH46_09270, ACH46_11315, ACH46_13335, ACH46_17640, ACH46_20005; fatty acid synthase, bacteria type: ACH46_07590.
Step 11: (3R)-3-Hydroxyoctanoyl-[acyl-carrier protein] <=> trans-Oct-2-enoyl-[acp]. (3R)-3-Hydroxyoctanoyl-[acyl-carrier protein] <=> trans-Oct-2-enoyl-[acp] + H2O (R04537, EC 2.3.1.-). Catalysed by fatty acid synthase, bacteria type: ACH46_07590.
Step 12: trans-Oct-2-enoyl-[acp] <=> Octanoyl-[acp]. Octanoyl-[acp] + NAD+ <=> trans-Oct-2-enoyl-[acp] + NADH + H+ (R04958, EC 2.3.1.-). Catalysed by fatty acid synthase, bacteria type: ACH46_07590.
Step 13: Octanoyl-[acp] + Malonyl-[acyl-carrier protein] <=> 3-Oxodecanoyl-[acp]. Octanoyl-[acp] + Malonyl-[acyl-carrier protein] <=> 3-Oxodecanoyl-[acp] + CO2 + Acyl-carrier protein (R04960, EC 2.3.1.-). Catalysed by fatty acid synthase, bacteria type: ACH46_07590.
Step 14: 3-Oxodecanoyl-[acp] <=> (3R)-3-Hydroxydecanoyl-[acyl-carrier protein]. (3R)-3-Hydroxydecanoyl-[acyl-carrier protein] + NADP+ <=> 3-Oxodecanoyl-[acp] + NADPH (R04534, EC 1.1.1.100, 2.3.1.-). Catalysed by 3-oxoacyl-[acyl-carrier protein] reductase: ACH46_00650, ACH46_03290, fabG, ACH46_09270, ACH46_11315, ACH46_13335, ACH46_17640, ACH46_20005; fatty acid synthase, bacteria type: ACH46_07590.
Step 15: (3R)-3-Hydroxydecanoyl-[acyl-carrier protein] <=> trans-Dec-2-enoyl-[acp]. (3R)-3-Hydroxydecanoyl-[acyl-carrier protein] <=> trans-Dec-2-enoyl-[acp] + H2O (R04535, EC 2.3.1.-). Catalysed by fatty acid synthase, bacteria type: ACH46_07590.
Step 16: trans-Dec-2-enoyl-[acp] <=> Decanoyl-[acp]. Decanoyl-[acp] + NAD+ <=> trans-Dec-2-enoyl-[acp] + NADH + H+ (R04961, EC 2.3.1.-). Catalysed by fatty acid synthase, bacteria type: ACH46_07590.
Step 17: Decanoyl-[acp] + Malonyl-[acyl-carrier protein] <=> 3-Oxododecanoyl-[acp]. Decanoyl-[acp] + Malonyl-[acyl-carrier protein] <=> 3-Oxododecanoyl-[acp] + CO2 + Acyl-carrier protein (R04963, EC 2.3.1.-). Catalysed by fatty acid synthase, bacteria type: ACH46_07590.
Step 18: 3-Oxododecanoyl-[acp] <=> (3R)-3-Hydroxydodecanoyl-[acyl-carrier protein]. (3R)-3-Hydroxydodecanoyl-[acyl-carrier protein] + NADP+ <=> 3-Oxododecanoyl-[acp] + NADPH + H+ (R04964, EC 1.1.1.100, 2.3.1.-). Catalysed by 3-oxoacyl-[acyl-carrier protein] reductase: ACH46_00650, ACH46_03290, fabG, ACH46_09270, ACH46_11315, ACH46_13335, ACH46_17640, ACH46_20005; fatty acid synthase, bacteria type: ACH46_07590.
Step 19: (3R)-3-Hydroxydodecanoyl-[acyl-carrier protein] <=> trans-Dodec-2-enoyl-[acp]. (3R)-3-Hydroxydodecanoyl-[acyl-carrier protein] <=> trans-Dodec-2-enoyl-[acp] + H2O (R04965, EC 2.3.1.-). Catalysed by fatty acid synthase, bacteria type: ACH46_07590.
Step 20: trans-Dodec-2-enoyl-[acp] <=> Dodecanoyl-[acyl-carrier protein]. Dodecanoyl-[acyl-carrier protein] + NAD+ <=> trans-Dodec-2-enoyl-[acp] + NADH + H+ (R04724, EC 2.3.1.-). Catalysed by fatty acid synthase, bacteria type: ACH46_07590.
Step 21: Dodecanoyl-[acyl-carrier protein] + Malonyl-[acyl-carrier protein] <=> 3-Oxotetradecanoyl-[acp]. Dodecanoyl-[acyl-carrier protein] + Malonyl-[acyl-carrier protein] <=> 3-Oxotetradecanoyl-[acp] + CO2 + Acyl-carrier protein (R04726, EC 2.3.1.-). Catalysed by fatty acid synthase, bacteria type: ACH46_07590.
Step 22: 3-Oxotetradecanoyl-[acp] <=> (3R)-3-Hydroxytetradecanoyl-[acyl-carrier protein]. (3R)-3-Hydroxytetradecanoyl-[acyl-carrier protein] + NADP+ <=> 3-Oxotetradecanoyl-[acp] + NADPH + H+ (R04566, EC 1.1.1.100, 2.3.1.-). Catalysed by 3-oxoacyl-[acyl-carrier protein] reductase: ACH46_00650, ACH46_03290, fabG, ACH46_09270, ACH46_11315, ACH46_13335, ACH46_17640, ACH46_20005; fatty acid synthase, bacteria type: ACH46_07590.
Step 23: (3R)-3-Hydroxytetradecanoyl-[acyl-carrier protein] <=> trans-Tetradec-2-enoyl-[acp]. (3R)-3-Hydroxytetradecanoyl-[acyl-carrier protein] <=> trans-Tetradec-2-enoyl-[acp] + H2O (R04568, EC 2.3.1.-). Catalysed by fatty acid synthase, bacteria type: ACH46_07590.
Step 24: trans-Tetradec-2-enoyl-[acp] <=> Tetradecanoyl-[acp]. Tetradecanoyl-[acp] + NAD+ <=> trans-Tetradec-2-enoyl-[acp] + NADH + H+ (R04966, EC 2.3.1.-). Catalysed by fatty acid synthase, bacteria type: ACH46_07590.
Step 25: Tetradecanoyl-[acp] + Malonyl-[acyl-carrier protein] <=> 3-Oxohexadecanoyl-[acp]. Tetradecanoyl-[acp] + Malonyl-[acyl-carrier protein] <=> 3-Oxohexadecanoyl-[acp] + CO2 + Acyl-carrier protein (R04968, EC 2.3.1.-). Catalysed by fatty acid synthase, bacteria type: ACH46_07590.
Step 26: 3-Oxohexadecanoyl-[acp] <=> (3R)-3-Hydroxypalmitoyl-[acyl-carrier protein]. (3R)-3-Hydroxypalmitoyl-[acyl-carrier protein] + NADP+ <=> 3-Oxohexadecanoyl-[acp] + NADPH + H+ (R04543, EC 1.1.1.100, 2.3.1.-). Catalysed by 3-oxoacyl-[acyl-carrier protein] reductase: ACH46_00650, ACH46_03290, fabG, ACH46_09270, ACH46_11315, ACH46_13335, ACH46_17640, ACH46_20005; fatty acid synthase, bacteria type: ACH46_07590.
Step 27: (3R)-3-Hydroxypalmitoyl-[acyl-carrier protein] <=> trans-Hexadec-2-enoyl-[acp]. (3R)-3-Hydroxypalmitoyl-[acyl-carrier protein] <=> trans-Hexadec-2-enoyl-[acp] + H2O (R04544, EC 2.3.1.-). Catalysed by fatty acid synthase, bacteria type: ACH46_07590.
Step 28: trans-Hexadec-2-enoyl-[acp] <=> Hexadecanoyl-[acp]. Hexadecanoyl-[acp] + NAD+ <=> trans-Hexadec-2-enoyl-[acp] + NADH + H+ (R04969, EC 2.3.1.-). Catalysed by fatty acid synthase, bacteria type: ACH46_07590.

beta-Oxidation (module M00087, complete in this genome)
Step 1: Palmitoyl-CoA <=> trans-Hexadec-2-enoyl-CoA. Palmitoyl-CoA + FAD <=> trans-Hexadec-2-enoyl-CoA + FADH2 (R01279, EC 1.3.3.6, 1.3.8.7). Catalysed by acyl-CoA oxidase: ACH46_09660; acyl-CoA dehydrogenase: ACH46_09285, ACH46_10685, ACH46_14940, ACH46_16275, ACH46_17700, ACH46_18225, ACH46_19370, ACH46_19650, ACH46_20550.
Step 2: trans-Hexadec-2-enoyl-CoA <=> (S)-3-Hydroxyhexadecanoyl-CoA. (S)-3-Hydroxyhexadecanoyl-CoA <=> trans-Hexadec-2-enoyl-CoA + H2O (R04738, EC 4.2.1.17). Catalysed by enoyl-CoA hydratase: ACH46_05605, ACH46_16710; 3-hydroxyacyl-CoA dehydrogenase / enoyl-CoA hydratase / 3-hydroxybutyryl-CoA epimerase: ACH46_19615.
Step 3: (S)-3-Hydroxyhexadecanoyl-CoA <=> 3-Oxopalmitoyl-CoA. (S)-3-Hydroxyhexadecanoyl-CoA + NAD+ <=> 3-Oxopalmitoyl-CoA + NADH + H+ (R04737, EC 1.1.1.35). Catalysed by 3-hydroxyacyl-CoA dehydrogenase / enoyl-CoA hydratase / 3-hydroxybutyryl-CoA epimerase: ACH46_19615.
Step 4: 3-Oxopalmitoyl-CoA <=> Tetradecanoyl-CoA + Acetyl-CoA. Tetradecanoyl-CoA + Acetyl-CoA <=> CoA + 3-Oxopalmitoyl-CoA (R03991, EC 2.3.1.16). Catalysed by acetyl-CoA acyltransferase: ACH46_17495, ACH46_17635, ACH46_00310, ACH46_08050, ACH46_19355, ACH46_19835.
Step 5: Tetradecanoyl-CoA <=> trans-Tetradec-2-enoyl-CoA. Tetradecanoyl-CoA + FAD <=> trans-Tetradec-2-enoyl-CoA + FADH2 (R03990, EC 1.3.3.6, 1.3.8.7). Catalysed by acyl-CoA oxidase: ACH46_09660; acyl-CoA dehydrogenase: ACH46_09285, ACH46_10685, ACH46_14940, ACH46_16275, ACH46_17700, ACH46_18225, ACH46_19370, ACH46_19650, ACH46_20550.
Step 6: trans-Tetradec-2-enoyl-CoA <=> (S)-3-Hydroxytetradecanoyl-CoA. (S)-3-Hydroxytetradecanoyl-CoA <=> trans-Tetradec-2-enoyl-CoA + H2O (R04740, EC 4.2.1.17). Catalysed by enoyl-CoA hydratase: ACH46_05605, ACH46_16710; 3-hydroxyacyl-CoA dehydrogenase / enoyl-CoA hydratase / 3-hydroxybutyryl-CoA epimerase: ACH46_19615.
Step 7: (S)-3-Hydroxytetradecanoyl-CoA <=> 3-Oxotetradecanoyl-CoA. (S)-3-Hydroxytetradecanoyl-CoA + NAD+ <=> 3-Oxotetradecanoyl-CoA + NADH (R04739, EC 1.1.1.35). Catalysed by 3-hydroxyacyl-CoA dehydrogenase / enoyl-CoA hydratase / 3-hydroxybutyryl-CoA epimerase: ACH46_19615.
Step 8: 3-Oxotetradecanoyl-CoA <=> Lauroyl-CoA + Acetyl-CoA. Lauroyl-CoA + Acetyl-CoA <=> CoA + 3-Oxotetradecanoyl-CoA (R03858, EC 2.3.1.16). Catalysed by acetyl-CoA acyltransferase: ACH46_17495, ACH46_17635, ACH46_00310, ACH46_08050, ACH46_19355, ACH46_19835.
Step 9: Lauroyl-CoA <=> 2-trans-Dodecenoyl-CoA. Lauroyl-CoA + FAD <=> 2-trans-Dodecenoyl-CoA + FADH2 (R03857, EC 1.3.3.6, 1.3.8.7). Catalysed by acyl-CoA oxidase: ACH46_09660; acyl-CoA dehydrogenase: ACH46_09285, ACH46_10685, ACH46_14940, ACH46_16275, ACH46_17700, ACH46_18225, ACH46_19370, ACH46_19650, ACH46_20550.
Step 10: 2-trans-Dodecenoyl-CoA <=> (S)-3-Hydroxydodecanoyl-CoA. (S)-3-Hydroxydodecanoyl-CoA <=> 2-trans-Dodecenoyl-CoA + H2O (R04170, EC 4.2.1.17). Catalysed by enoyl-CoA hydratase: ACH46_05605, ACH46_16710; 3-hydroxyacyl-CoA dehydrogenase / enoyl-CoA hydratase / 3-hydroxybutyryl-CoA epimerase: ACH46_19615.
Step 11: (S)-3-Hydroxydodecanoyl-CoA <=> 3-Oxododecanoyl-CoA. (S)-3-Hydroxydodecanoyl-CoA + NAD+ <=> 3-Oxododecanoyl-CoA + NADH + H+ (R04741, EC 1.1.1.35). Catalysed by 3-hydroxyacyl-CoA dehydrogenase / enoyl-CoA hydratase / 3-hydroxybutyryl-CoA epimerase: ACH46_19615.
Step 12: 3-Oxododecanoyl-CoA <=> Decanoyl-CoA + Acetyl-CoA. Decanoyl-CoA + Acetyl-CoA <=> CoA + 3-Oxododecanoyl-CoA (R04742, EC 2.3.1.16). Catalysed by acetyl-CoA acyltransferase: ACH46_17495, ACH46_17635, ACH46_00310, ACH46_08050, ACH46_19355, ACH46_19835.
Step 13: Decanoyl-CoA <=> trans-Dec-2-enoyl-CoA. Decanoyl-CoA + FAD <=> trans-Dec-2-enoyl-CoA + FADH2 (R04754, EC 1.3.3.6, 1.3.8.7). Catalysed by acyl-CoA oxidase: ACH46_09660; acyl-CoA dehydrogenase: ACH46_09285, ACH46_10685, ACH46_14940, ACH46_16275, ACH46_17700, ACH46_18225, ACH46_19370, ACH46_19650, ACH46_20550.
Step 14: trans-Dec-2-enoyl-CoA <=> (S)-Hydroxydecanoyl-CoA. (S)-Hydroxydecanoyl-CoA <=> trans-Dec-2-enoyl-CoA + H2O (R04744, EC 4.2.1.17). Catalysed by enoyl-CoA hydratase: ACH46_05605, ACH46_16710; 3-hydroxyacyl-CoA dehydrogenase / enoyl-CoA hydratase / 3-hydroxybutyryl-CoA epimerase: ACH46_19615.
Step 15: (S)-Hydroxydecanoyl-CoA <=> 3-Oxodecanoyl-CoA. Reaction R04743.
Step 16: 3-Oxodecanoyl-CoA <=> Octanoyl-CoA + Acetyl-CoA. Octanoyl-CoA + Acetyl-CoA <=> CoA + 3-Oxodecanoyl-CoA (R03778, EC 2.3.1.16). Catalysed by acetyl-CoA acyltransferase: ACH46_17495, ACH46_17635, ACH46_00310, ACH46_08050, ACH46_19355, ACH46_19835.
Step 17: Octanoyl-CoA <=> trans-Oct-2-enoyl-CoA. Octanoyl-CoA + FAD <=> trans-Oct-2-enoyl-CoA + FADH2 (R03777, EC 1.3.3.6, 1.3.8.7). Catalysed by acyl-CoA oxidase: ACH46_09660; acyl-CoA dehydrogenase: ACH46_09285, ACH46_10685, ACH46_14940, ACH46_16275, ACH46_17700, ACH46_18225, ACH46_19370, ACH46_19650, ACH46_20550.
Step 18: trans-Oct-2-enoyl-CoA <=> (S)-3-Hydroxyoctanoyl-CoA. (S)-3-Hydroxyoctanoyl-CoA <=> trans-Oct-2-enoyl-CoA + H2O (R04746, EC 4.2.1.17). Catalysed by enoyl-CoA hydratase: ACH46_05605, ACH46_16710; 3-hydroxyacyl-CoA dehydrogenase / enoyl-CoA hydratase / 3-hydroxybutyryl-CoA epimerase: ACH46_19615.
Step 19: (S)-3-Hydroxyoctanoyl-CoA <=> 3-Oxooctanoyl-CoA. (S)-3-Hydroxyoctanoyl-CoA + NAD+ <=> 3-Oxooctanoyl-CoA + NADH + H+ (R04745, EC 1.1.1.35). Catalysed by 3-hydroxyacyl-CoA dehydrogenase / enoyl-CoA hydratase / 3-hydroxybutyryl-CoA epimerase: ACH46_19615.
Step 20: 3-Oxooctanoyl-CoA <=> Hexanoyl-CoA + Acetyl-CoA. Hexanoyl-CoA + Acetyl-CoA <=> CoA + 3-Oxooctanoyl-CoA (R04747, EC 2.3.1.16). Catalysed by acetyl-CoA acyltransferase: ACH46_17495, ACH46_17635, ACH46_00310, ACH46_08050, ACH46_19355, ACH46_19835.
Step 21: Hexanoyl-CoA <=> trans-Hex-2-enoyl-CoA. Hexanoyl-CoA + FAD <=> trans-Hex-2-enoyl-CoA + FADH2 (R04751, EC 1.3.3.6, 1.3.8.7). Catalysed by acyl-CoA oxidase: ACH46_09660; acyl-CoA dehydrogenase: ACH46_09285, ACH46_10685, ACH46_14940, ACH46_16275, ACH46_17700, ACH46_18225, ACH46_19370, ACH46_19650, ACH46_20550.
Step 22: trans-Hex-2-enoyl-CoA <=> (S)-Hydroxyhexanoyl-CoA. (S)-Hydroxyhexanoyl-CoA <=> trans-Hex-2-enoyl-CoA + H2O (R04749, EC 4.2.1.17). Catalysed by enoyl-CoA hydratase: ACH46_05605, ACH46_16710; 3-hydroxyacyl-CoA dehydrogenase / enoyl-CoA hydratase / 3-hydroxybutyryl-CoA epimerase: ACH46_19615.
Step 23: (S)-Hydroxyhexanoyl-CoA <=> 3-Oxohexanoyl-CoA. (S)-Hydroxyhexanoyl-CoA + NAD+ <=> 3-Oxohexanoyl-CoA + NADH + H+ (R04748, EC 1.1.1.35). Catalysed by 3-hydroxyacyl-CoA dehydrogenase / enoyl-CoA hydratase / 3-hydroxybutyryl-CoA epimerase: ACH46_19615.
Step 24: 3-Oxohexanoyl-CoA <=> Butanoyl-CoA + Acetyl-CoA. Acetyl-CoA + Butanoyl-CoA <=> CoA + 3-Oxohexanoyl-CoA (R01177, EC 2.3.1.16, 2.3.1.9). Catalysed by acetyl-CoA C-acetyltransferase: ACH46_01565, ACH46_05230, ACH46_05770, ACH46_07345, ACH46_07755, ACH46_13110, ACH46_17465, ACH46_17495, ACH46_17635, ACH46_18870, ACH46_18875, ACH46_19125, ACH46_19620; acetyl-CoA acyltransferase: ACH46_17495, ACH46_17635, ACH46_00310, ACH46_08050, ACH46_19355, ACH46_19835.
Step 25: Butanoyl-CoA <=> Crotonoyl-CoA. Butanoyl-CoA + FAD <=> FADH2 + Crotonoyl-CoA (R01175, EC 1.3.3.6, 1.3.8.7). Catalysed by acyl-CoA oxidase: ACH46_09660; acyl-CoA dehydrogenase: ACH46_09285, ACH46_10685, ACH46_14940, ACH46_16275, ACH46_17700, ACH46_18225, ACH46_19370, ACH46_19650, ACH46_20550.
Step 26: Crotonoyl-CoA <=> (S)-3-Hydroxybutanoyl-CoA. (S)-3-Hydroxybutanoyl-CoA <=> Crotonoyl-CoA + H2O (R03026, EC 4.2.1.150, 4.2.1.17). Catalysed by enoyl-CoA hydratase: ACH46_05605, ACH46_16710; short-chain-enoyl-CoA hydratase: ACH46_13350; 3-hydroxyacyl-CoA dehydrogenase / enoyl-CoA hydratase / 3-hydroxybutyryl-CoA epimerase: ACH46_19615.
Step 27: (S)-3-Hydroxybutanoyl-CoA <=> Acetoacetyl-CoA. (S)-3-Hydroxybutanoyl-CoA + NAD+ <=> Acetoacetyl-CoA + NADH + H+ (R01975, EC 1.1.1.35). Catalysed by 3-hydroxyacyl-CoA dehydrogenase / enoyl-CoA hydratase / 3-hydroxybutyryl-CoA epimerase: ACH46_19615.
Step 28: Acetoacetyl-CoA <=> Acetyl-CoA. 2 Acetyl-CoA <=> CoA + Acetoacetyl-CoA (R00238, EC 2.3.1.16, 2.3.1.9). Catalysed by acetyl-CoA C-acetyltransferase: ACH46_01565, ACH46_05230, ACH46_05770, ACH46_07345, ACH46_07755, ACH46_13110, ACH46_17465, ACH46_17495, ACH46_17635, ACH46_18870, ACH46_18875, ACH46_19125, ACH46_19620; acetyl-CoA acyltransferase: ACH46_17495, ACH46_17635, ACH46_00310, ACH46_08050, ACH46_19355, ACH46_19835.

Lysine biosynthesis, succinyl-DAP pathway, aspartate => lysine (module M00016, complete in this genome)
Step 1: L-Aspartate <=> 4-Phospho-L-aspartate. ATP + L-Aspartate <=> ADP + 4-Phospho-L-aspartate (R00480, EC 2.7.2.4). Catalysed by aspartate kinase: ACH46_01880.
Step 2: 4-Phospho-L-aspartate <=> L-Aspartate 4-semialdehyde. L-Aspartate 4-semialdehyde + Orthophosphate + NADP+ <=> 4-Phospho-L-aspartate + NADPH + H+ (R02291, EC 1.2.1.11). Catalysed by aspartate-semialdehyde dehydrogenase: ACH46_01885.
Step 3: L-Aspartate 4-semialdehyde <=> (2S,4S)-4-Hydroxy-2,3,4,5-tetrahydrodipicolinate. L-Aspartate 4-semialdehyde + Pyruvate <=> (2S,4S)-4-Hydroxy-2,3,4,5-tetrahydrodipicolinate + H2O (R10147, EC 4.3.3.7). Catalysed by 4-hydroxy-tetrahydrodipicolinate synthase: ACH46_04805, ACH46_08980.
Step 4: (2S,4S)-4-Hydroxy-2,3,4,5-tetrahydrodipicolinate <=> 2,3,4,5-Tetrahydrodipicolinate. 2,3,4,5-Tetrahydrodipicolinate + NAD+ + H2O <=> (2S,4S)-4-Hydroxy-2,3,4,5-tetrahydrodipicolinate + NADH + H+ (R04198, EC 1.17.1.8). Catalysed by 4-hydroxy-tetrahydrodipicolinate reductase: ACH46_08830. Alternatively: 2,3,4,5-Tetrahydrodipicolinate + NADP+ + H2O <=> (2S,4S)-4-Hydroxy-2,3,4,5-tetrahydrodipicolinate + NADPH + H+ (R04199, EC 1.17.1.8). Catalysed by 4-hydroxy-tetrahydrodipicolinate reductase: ACH46_08830.
Step 5: 2,3,4,5-Tetrahydrodipicolinate <=> N-Succinyl-2-L-amino-6-oxoheptanedioate. Succinyl-CoA + 2,3,4,5-Tetrahydrodipicolinate + H2O <=> CoA + N-Succinyl-2-L-amino-6-oxoheptanedioate (R04365, EC 2.3.1.117). Catalysed by 2,3,4,5-tetrahydropyridine-2,6-dicarboxylate N-succinyltransferase: ACH46_05925.
Step 6: N-Succinyl-2-L-amino-6-oxoheptanedioate <=> N-Succinyl-LL-2,6-diaminoheptanedioate. N-Succinyl-LL-2,6-diaminoheptanedioate + 2-Oxoglutarate <=> N-Succinyl-2-L-amino-6-oxoheptanedioate + L-Glutamate (R04475, EC 2.6.1.17). Catalysed by acetylornithine/N-succinyldiaminopimelate aminotransferase: ACH46_11815; N-succinyldiaminopimelate aminotransferase: ACH46_03815.
Step 7: N-Succinyl-LL-2,6-diaminoheptanedioate <=> LL-2,6-Diaminoheptanedioate. N-Succinyl-LL-2,6-diaminoheptanedioate + H2O <=> Succinate + LL-2,6-Diaminoheptanedioate (R02734, EC 3.5.1.18). Catalysed by succinyl-diaminopimelate desuccinylase: ACH46_05930, ACH46_18075.
Step 8: LL-2,6-Diaminoheptanedioate <=> meso-2,6-Diaminoheptanedioate (R02735, EC 5.1.1.7). Catalysed by diaminopimelate epimerase: ACH46_09100.
Step 9: meso-2,6-Diaminoheptanedioate <=> L-Lysine. meso-2,6-Diaminoheptanedioate <=> L-Lysine + CO2 (R00451, EC 4.1.1.20). Catalysed by diaminopimelate decarboxylase: ACH46_07150.

Catechol meta-cleavage, catechol => acetyl-CoA / 4-methylcatechol => propanoyl-CoA (module M00569, complete in this genome)
Step 1: Catechol <=> 2-Hydroxymuconate semialdehyde. Catechol + Oxygen <=> 2-Hydroxymuconate semialdehyde (R00816, EC 1.13.11.2). Catalysed by catechol 2,3-dioxygenase: ACH46_18260.
Step 2: 2-Hydroxymuconate semialdehyde <=> 2-Hydroxymuconate. Reaction R02762.
Step 3: 2-Hydroxymuconate <=> gamma-Oxalocrotonate (R03966, EC 5.3.2.6). Catalysed by 4-oxalocrotonate tautomerase: ACH46_12190.
Step 4: gamma-Oxalocrotonate <=> 2-Hydroxy-2,4-pentadienoate. Reaction R02602.
Alternative to steps 2-4: 2-Hydroxymuconate semialdehyde <=> 2-Hydroxy-2,4-pentadienoate. 2-Hydroxy-2,4-pentadienoate + Formate <=> 2-Hydroxymuconate semialdehyde + H2O (R02604, EC 3.7.1.9). Catalysed by 2-hydroxymuconate-semialdehyde hydrolase: ACH46_18245.
Step 5: 2-Hydroxy-2,4-pentadienoate <=> 4-Hydroxy-2-oxopentanoate. 2-Hydroxy-2,4-pentadienoate + H2O <=> 4-Hydroxy-2-oxopentanoate (R02601, EC 4.2.1.80). Catalysed by 2-keto-4-pentenoate hydratase: ACH46_11985.
Step 6: 4-Hydroxy-2-oxopentanoate <=> Pyruvate + Acetaldehyde. Acetaldehyde + Pyruvate <=> 4-Hydroxy-2-oxopentanoate (R00750, EC 4.1.3.39). Catalysed by 4-hydroxy 2-oxovalerate aldolase: ACH46_11975.
Step 7: Acetaldehyde <=> Acetyl-CoA. Acetaldehyde + CoA + NAD+ <=> Acetyl-CoA + NADH + H+ (R00228, EC 1.2.1.10). Catalysed by acetaldehyde dehydrogenase (acetylating): ACH46_00615; acetaldehyde dehydrogenase: ACH46_11980.
Step 8: New starting compound: 4-Methylcatechol <=> 2-Hydroxy-5-methyl-cis,cis-muconic semialdehyde. 4-Methylcatechol + Oxygen <=> 2-Hydroxy-5-methyl-cis,cis-muconic semialdehyde (R05295, EC 1.13.11.2). Catalysed by catechol 2,3-dioxygenase: ACH46_18260.
Step 9: 2-Hydroxy-5-methyl-cis,cis-muconic semialdehyde <=> 2-Hydroxy-5-methyl-cis,cis-muconate. Reaction R05353.
Step 10: 2-Hydroxy-5-methyl-cis,cis-muconate <=> 2-Oxo-5-methyl-cis-muconate (R05389, EC 5.3.2.6). Catalysed by 4-oxalocrotonate tautomerase: ACH46_12190.
Step 11: 2-Oxo-5-methyl-cis-muconate <=> 2-Hydroxy-cis-hex-2,4-dienoate. Reaction R05374.
Alternative to steps 9-11: 2-Hydroxy-5-methyl-cis,cis-muconic semialdehyde <=> 2-Hydroxy-cis-hex-2,4-dienoate. 2-Hydroxy-5-methyl-cis,cis-muconic semialdehyde + H2O <=> Formate + 2-Hydroxy-cis-hex-2,4-dienoate (R05865, EC 3.7.1.9). Catalysed by 2-hydroxymuconate-semialdehyde hydrolase: ACH46_18245.
Step 12: 2-Hydroxy-cis-hex-2,4-dienoate <=> 4-Hydroxy-2-oxohexanoic acid. Reaction R05864.
Step 13: 4-Hydroxy-2-oxohexanoic acid <=> Pyruvate + Propanal. Reaction R05298.
Step 14: Propanal <=> Propanoyl-CoA. Reaction R09097.

Deoxyribonucleotide biosynthesis, ADP/GDP/CDP/UDP => dATP/dGTP/dCTP/dUTP (module M00053, complete in this genome)
Step 1: ADP <=> dADP. dADP + Thioredoxin disulfide + H2O <=> Thioredoxin + ADP (R02017, EC 1.17.4.1). Catalysed by ribonucleoside-diphosphate reductase alpha chain: ACH46_05420; ribonucleoside-diphosphate reductase beta chain: ACH46_05445, ACH46_19555.
Step 2: dADP <=> dATP. ATP + dADP <=> ADP + dATP (R01137, EC 2.7.4.6). Catalysed by nucleoside-diphosphate kinase: ACH46_08265.
Step 3: New starting compound: GDP <=> dGDP. dGDP + Thioredoxin disulfide + H2O <=> GDP + Thioredoxin (R02019, EC 1.17.4.1). Catalysed by ribonucleoside-diphosphate reductase alpha chain: ACH46_05420; ribonucleoside-diphosphate reductase beta chain: ACH46_05445, ACH46_19555.
Step 4: dGDP <=> dGTP. ATP + dGDP <=> ADP + dGTP (R01857, EC 2.7.4.6). Catalysed by nucleoside-diphosphate kinase: ACH46_08265.
Step 5: New starting compound: CDP <=> dCDP. dCDP + Thioredoxin disulfide + H2O <=> Thioredoxin + CDP (R02024, EC 1.17.4.1). Catalysed by ribonucleoside-diphosphate reductase alpha chain: ACH46_05420; ribonucleoside-diphosphate reductase beta chain: ACH46_05445, ACH46_19555.
Step 6: dCDP <=> dCTP. ATP + dCDP <=> ADP + dCTP (R02326, EC 2.7.4.6). Catalysed by nucleoside-diphosphate kinase: ACH46_08265.
Step 7: New starting compound: UDP <=> dUDP. dUDP + Thioredoxin disulfide + H2O <=> Thioredoxin + UDP (R02018, EC 1.17.4.1). Catalysed by ribonucleoside-diphosphate reductase alpha chain: ACH46_05420; ribonucleoside-diphosphate reductase beta chain: ACH46_05445, ACH46_19555.
Step 8: dUDP <=> dUTP. ATP + dUDP <=> ADP + dUTP (R02331, EC 2.7.4.6). Catalysed by nucleoside-diphosphate kinase: ACH46_08265.

Gluconeogenesis, oxaloacetate => fructose-6P (module M00003, complete in this genome)
Step 1: Oxaloacetate <=> Phosphoenolpyruvate. GTP + Oxaloacetate <=> GDP + Phosphoenolpyruvate + CO2 (R00431, EC 4.1.1.32). Catalysed by phosphoenolpyruvate carboxykinase (GTP): ACH46_19470. Alternatively: ITP + Oxaloacetate <=> IDP + Phosphoenolpyruvate + CO2 (R00726, EC 4.1.1.32). Catalysed by phosphoenolpyruvate carboxykinase (GTP): ACH46_19470.
Step 2: Phosphoenolpyruvate <=> 2-Phospho-D-glycerate. 2-Phospho-D-glycerate <=> Phosphoenolpyruvate + H2O (R00658, EC 4.2.1.11). Catalysed by enolase 1/2/3: eno (ACH46_04905).
Step 3: 2-Phospho-D-glycerate <=> 3-Phospho-D-glycerate (R01518, EC 5.4.2.11). Catalysed by 2,3-bisphosphoglycerate-dependent phosphoglycerate mutase: gpmA (ACH46_17125).
Step 4: 3-Phospho-D-glycerate <=> 3-Phospho-D-glyceroyl phosphate. ATP + 3-Phospho-D-glycerate <=> ADP + 3-Phospho-D-glyceroyl phosphate (R01512, EC 2.7.2.3). Catalysed by phosphoglycerate kinase: pgk (ACH46_10025).
Step 5: 3-Phospho-D-glyceroyl phosphate <=> D-Glyceraldehyde 3-phosphate. D-Glyceraldehyde 3-phosphate + Orthophosphate + NAD+ <=> 3-Phospho-D-glyceroyl phosphate + NADH + H+ (R01061, EC 1.2.1.12). Catalysed by glyceraldehyde 3-phosphate dehydrogenase (phosphorylating): ACH46_10020.
Step 6: D-Glyceraldehyde 3-phosphate <=> Glycerone phosphate. Reaction R01015.
Step 7: Glycerone phosphate + D-Glyceraldehyde 3-phosphate <=> D-Fructose 1,6-bisphosphate. Reaction R01068.
Step 8: D-Fructose 1,6-bisphosphate <=> D-Fructose 6-phosphate. D-Fructose 1,6-bisphosphate + H2O <=> D-Fructose 6-phosphate + Orthophosphate (R00762, EC 3.1.3.11). Catalysed by fructose-1,6-bisphosphatase II: glpX (ACH46_06045).

Pyrimidine deoxyribonucleotide biosynthesis, UDP => dTTP (module M00938, complete in this genome)
Step 1: UDP <=> dUDP. Reaction R02018 (ACH46_05420, ACH46_05445, ACH46_19555), as in step 7 of module M00053.
Step 2: dUDP <=> dUTP. Reaction R02331 (ACH46_08265), as in step 8 of module M00053.
Step 3: dUTP <=> dUMP. dUTP + H2O <=> dUMP + Diphosphate (R02100, EC 3.6.1.23). Catalysed by dUTP diphosphatase: ACH46_09335.
Step 4: dUMP <=> dTMP. dUMP + 5,10-Methylenetetrahydrofolate <=> Dihydrofolate + dTMP (R02101, EC 2.1.1.45). Catalysed by thymidylate synthase: ACH46_08905. Alternatively: 5,10-Methylenetetrahydrofolate + dUMP + NADPH + H+ <=> Tetrahydrofolate + dTMP + NADP+ (R06613, EC 2.1.1.148). Catalysed by thymidylate synthase (FAD): thyX (ACH46_08975).
Step 5: dTMP <=> dTDP. ATP + dTMP <=> ADP + dTDP (R02094, EC 2.7.4.9). Catalysed by dTMP kinase: ACH46_15300.
Step 6: dTDP <=> dTTP. ATP + dTDP <=> ADP + dTTP (R02093, EC 2.7.4.6). Catalysed by nucleoside-diphosphate kinase: ACH46_08265.

Methylcitrate cycle (module M00982, complete in this genome)
Step 1: Oxaloacetate + Propanoyl-CoA <=> 2-Methylcitrate. 2-Methylcitrate + CoA <=> Propanoyl-CoA + Oxaloacetate + H2O (R00931, EC 2.3.3.5). Catalysed by 2-methylcitrate synthase: ACH46_06730.
Step 2: 2-Methylcitrate <=> 2-Methyl-trans-aconitate. Reaction R11263.
Step 3: 2-Methyl-trans-aconitate <=> (Z)-But-2-ene-1,2,3-tricarboxylate. Reaction R11264.
Alternative to steps 2-3: 2-Methylcitrate <=> (Z)-But-2-ene-1,2,3-tricarboxylate. 2-Methylcitrate <=> (Z)-But-2-ene-1,2,3-tricarboxylate + H2O (R04424, EC 4.2.1.79). Catalysed by 2-methylcitrate dehydratase: ACH46_06720.
Step 4: (Z)-But-2-ene-1,2,3-tricarboxylate <=> (2S,3R)-3-Hydroxybutane-1,2,3-tricarboxylate. (2S,3R)-3-Hydroxybutane-1,2,3-tricarboxylate <=> (Z)-But-2-ene-1,2,3-tricarboxylate + H2O (R04425, EC 4.2.1.99). Catalysed by aconitate hydratase A / 2-methylisocitrate dehydratase: acnA (ACH46_07950), acnA (ACH46_10250).
Step 5: (2S,3R)-3-Hydroxybutane-1,2,3-tricarboxylate <=> Succinate. (2S,3R)-3-Hydroxybutane-1,2,3-tricarboxylate <=> Pyruvate + Succinate (R00409, EC 4.1.3.30). Catalysed by isocitrate/methylisocitrate lyase: ACH46_02620; methylisocitrate lyase: ACH46_06725.
Step 6: Succinate <=> Fumarate. Quinone + Succinate <=> Hydroquinone + Fumarate (R02164, EC 1.3.5.1). Catalysed by succinate dehydrogenase flavoprotein subunit: ACH46_06495; succinate dehydrogenase iron-sulfur subunit: ACH46_06490; succinate dehydrogenase cytochrome b subunit: ACH46_06505; succinate dehydrogenase membrane anchor subunit: ACH46_06500.
